1841867.273 (emmamglass/ProbioticsAndWomensHealth): genome-scale metabolic model of Merdimmobilis hominis
File 1841867.273.sbml in the GitHub repository emmamglass/ProbioticsAndWomensHealth.

The model has 813 reactions, 872 metabolites and 642 genes. Metabolites by compartment: cytosol 823, extracellular 49.
The model file names no subsystems; reactions are grouped by the subsystem or pathway that their identifiers have in BiGG, VMH, KEGG or MetaCyc, so a group may be only a fragment of its pathway.

Subsystems (reactions, genes):
- Reactions with no subsystem: 73, 79
- Purine metabolism: 68, 80
- Pyrimidine metabolism: 55, 40
- Exchange and demand reactions: 50, 0
- Transport: 43, 0
- Porphyrin and chlorophyll metabolism: 37, 41
- Fatty acid biosynthesis: 34, 14
- Arginine and proline metabolism: 19, 20
- Cysteine and methionine metabolism: 18, 21
- Glycolysis / Gluconeogenesis: 18, 28
- One carbon pool by folate: 17, 13
- Alanine, aspartate and glutamate metabolism: 17, 20
- Nicotinate and nicotinamide metabolism: 16, 19
- Amino sugar and nucleotide sugar metabolism: 16, 18
- Glycine, serine and threonine metabolism: 15, 28
- Phenylalanine, tyrosine and tryptophan biosynthesis: 14, 17
- Glycerophospholipid metabolism: 13, 14
- Pentose phosphate pathway: 12, 15
- Terpenoid backbone biosynthesis: 12, 12
- Ubiquinone and other terpenoid-quinone biosynthesis: 12, 9
- Lysine biosynthesis: 11, 22
- Fructose and mannose metabolism: 10, 11
- Selenocompound metabolism: 9, 21
- Thiamine metabolism: 9, 9
- Pantothenate and CoA biosynthesis: 9, 8
- Drug metabolism - other enzymes: 8, 11
- Folate biosynthesis: 8, 4
- Glyoxylate and dicarboxylate metabolism: 7, 17
- Pyruvate metabolism: 7, 14
- Vitamin B6 metabolism: 7, 2
- Glycerolipid metabolism: 7, 7
- Methane metabolism: 7, 8
- Starch and sucrose metabolism: 7, 8
- Phenylalanine metabolism: 6, 34
- Valine, leucine and isoleucine degradation: 6, 4
- Peptidoglycan biosynthesis: 6, 8
- Nitrogen metabolism: 5, 7
- Propanoate metabolism: 5, 11
- Galactose metabolism: 5, 3
- Glutathione metabolism: 5, 3
- Tryptophan metabolism: 5, 4
- Valine, leucine and isoleucine biosynthesis: 4, 3
- Citrate cycle (TCA cycle): 4, 5
- Histidine metabolism: 4, 8
- Riboflavin metabolism: 4, 7
- Sulfur metabolism: 4, 4
- D-Glutamine and D-glutamate metabolism: 3, 3
- Inositol phosphate metabolism: 3, 2
- Streptomycin biosynthesis: 3, 4
- Biotin metabolism: 3, 3
- Pentose and glucuronate interconversions: 3, 4
- Cyanoamino acid metabolism: 3, 2
- Taurine and hypotaurine metabolism: 3, 3
- phytyl diphosphate biosynthesis: 3, 1
- Ascorbate and aldarate metabolism: 3, 4
- D-Alanine metabolism: 2, 4
- Butirosin and neomycin biosynthesis: 2, 5
- Lipoic acid metabolism: 2, 2
- Aminoacyl-tRNA biosynthesis: 2, 3
- Aminobenzoate degradation: 2, 2
- Benzoate degradation: 2, 3
- Butanoate metabolism: 2, 2
- Lipopolysaccharide biosynthesis: 2, 2
- Carbon fixation in photosynthetic organisms: 2, 3
- Tyrosine metabolism: 2, 1
- Chloroalkane and chloroalkene degradation: 2, 1
- Limonene and pinene degradation: 2, 2
- glycerol degradation V: 1, 4
- molybdenum cofactor biosynthesis: 1, 3
- S-methyl-5'-thioadenosine degradation III: 1, 4
- Sphingolipid metabolism: 1, 1
- Steroid hormone biosynthesis: 1, 1
- N-Glycan biosynthesis: 1, 1
- Biosynthesis of unsaturated fatty acids: 1, 5
- Glycosphingolipid biosynthesis - ganglio series: 1, 2
- Penicillin and cephalosporin biosynthesis: 1, 3
- Chlorocyclohexane and chlorobenzene degradation: 1, 1
- Polyketide sugar unit biosynthesis: 1, 1
- Styrene degradation: 1, 1
- pyruvate fermentation to acetate and lactate I: 1, 1
- superpathway of cytosolic glycolysis (plants), pyruvate dehydrogenase and TCA cycle: 1, 1
- dTDP-3-acetamido-alpha-D-fucose biosynthesis: 1, 1
- Biosynthesis of type II polyketide backbone: 1, 1
- Biosynthesis of ansamycins: 1, 2
- C5-Branched dibasic acid metabolism: 1, 1
- Fatty Acid Degradation: 1, 1
- beta-Alanine metabolism: 1, 1
- Caprolactam degradation: 1, 1
- base-degraded thiamine salvage: 1, 1
- Phenylpropanoid biosynthesis: 1, 1
- nylon-6 oligomer degradation: 1, 1
- superpathway of seleno-compound metabolism: 1, 1
- L-methionine biosynthesis IV (archaea): 1, 0
- assimilatory sulfate reduction II: 1, 0
- iron reduction and absorption: 1, 0
- superpathway of purine nucleotides de novo biosynthesis II: 1, 0
- nitrite-dependent anaerobic methane oxidation: 1, 0
- nitrogen fixation II (flavodoxin): 1, 0
- sedoheptulose bisphosphate bypass: 1, 0
- L-lysine biosynthesis I: 1, 0
- 1,3-propanediol biosynthesis (engineered): 1, 0

Biomass reaction Biomass Reaction: 0.4 Protein biosynthesis + 0.15 RNA transcription + 0.05 DNA replication + 0.05 Lipid + 0.2 Cofactor Pool + 20 H2O + 20 ATP => Biomass + 20 ADP + 20 Phosphate